Metabolic pathways - Flammeovirga yaeyamensis (part 4 of 7)
KEGG pathway fya01100
Organism: Flammeovirga yaeyamensis (Prokaryotes > Bacteria > Bacteroidota > Flammeovirga)
Genes are placed on KEGG's reference pathway by orthology. The organism may not use every step.

[Leucine degradation, leucine => acetoacetate + acetyl-CoA (module M00036, partly present)]
1. L-Leucine <=> 4-Methyl-2-oxopentanoate. L-Leucine + 2-Oxoglutarate <=> 4-Methyl-2-oxopentanoate + L-Glutamate (R01090, EC 2.6.1.42). Catalysed by branched-chain amino acid aminotransferase: KMW28_06990, ilvE, KMW28_17760.
2. 4-Methyl-2-oxopentanoate + Enzyme N6-(lipoyl)lysine => [Dihydrolipoyllysine-residue (2-methylpropanoyl)transferase] S-(3-methylbutanoyl)dihydrolipoyllysine. Reaction R07601 then R07602. No gene is listed for this step.
3. [Dihydrolipoyllysine-residue (2-methylpropanoyl)transferase] S-(3-methylbutanoyl)dihydrolipoyllysine <=> 3-Methylbutanoyl-CoA + Enzyme N6-(dihydrolipoyl)lysine. Reaction R04097. No gene is listed for this step.
4. Enzyme N6-(dihydrolipoyl)lysine <=> Enzyme N6-(lipoyl)lysine. Reaction R07618 (lpdA), as in step 6 of module M00009.
5. From the product of step 3: 3-Methylbutanoyl-CoA <=> 3-Methylcrotonyl-CoA. Reaction R04095. No gene is listed for this step.
6. 3-Methylcrotonyl-CoA <=> 3-Methylglutaconyl-CoA. ATP + 3-Methylcrotonyl-CoA + HCO3- <=> ADP + Orthophosphate + 3-Methylglutaconyl-CoA (R04138, EC 6.4.1.4). Catalysed by 3-methylcrotonyl-CoA carboxylase beta subunit: KMW28_11295.
7. 3-Methylglutaconyl-CoA <=> (S)-3-Hydroxy-3-methylglutaryl-CoA. (S)-3-Hydroxy-3-methylglutaryl-CoA <=> 3-Methylglutaconyl-CoA + H2O (R02085, EC 4.2.1.18). Catalysed by methylglutaconyl-CoA hydratase: KMW28_16835.
8. (S)-3-Hydroxy-3-methylglutaryl-CoA <=> Acetoacetate. (S)-3-Hydroxy-3-methylglutaryl-CoA <=> Acetyl-CoA + Acetoacetate (R01360, EC 4.1.3.4). Catalysed by hydroxymethylglutaryl-CoA lyase: KMW28_07005.

[Pyrimidine deoxyribonucleotide biosynthesis, UDP => dTTP (module M00938, partly present)]
1. UDP <=> dUDP. Reaction R02018 (KMW28_12515, KMW28_12520), as in step 7 of module M00053.
2. dUDP <=> dUTP. Reaction R02331 (ndk), as in step 8 of module M00053.
3. dUTP <=> dUMP. dUTP + H2O <=> dUMP + Diphosphate (R02100, EC 3.6.1.23). Catalysed by dUTP diphosphatase: dut (KMW28_10340), KMW28_25895.
4. dUMP <=> dTMP. dUMP + 5,10-Methylenetetrahydrofolate <=> Dihydrofolate + dTMP (R02101, EC 2.1.1.45). Catalysed by thymidylate synthase: KMW28_06815.
5. dTMP <=> dTDP. Reaction R02094. No gene is listed for this step.
6. dTDP <=> dTTP. ATP + dTDP <=> ADP + dTTP (R02093, EC 2.7.4.6). Catalysed by nucleoside-diphosphate kinase: ndk.

[Methylcitrate cycle (module M00982, partly present)]
1. Oxaloacetate + Propanoyl-CoA <=> 2-Methylcitrate. Reaction R00931. No gene is listed for this step.
2. 2-Methylcitrate <=> 2-Methyl-trans-aconitate. Reaction R11263. No gene is listed for this step.
3. 2-Methyl-trans-aconitate <=> (Z)-But-2-ene-1,2,3-tricarboxylate. Reaction R11264. No gene is listed for this step.
4. (Z)-But-2-ene-1,2,3-tricarboxylate <=> (2S,3R)-3-Hydroxybutane-1,2,3-tricarboxylate. (2S,3R)-3-Hydroxybutane-1,2,3-tricarboxylate <=> (Z)-But-2-ene-1,2,3-tricarboxylate + H2O (R04425, EC 4.2.1.99). Catalysed by aconitate hydratase 2 / 2-methylisocitrate dehydratase: KMW28_26550.
5. (2S,3R)-3-Hydroxybutane-1,2,3-tricarboxylate <=> Succinate. (2S,3R)-3-Hydroxybutane-1,2,3-tricarboxylate <=> Pyruvate + Succinate (R00409, EC 4.1.3.30). Catalysed by isocitrate/methylisocitrate lyase: aceA.
6. Succinate <=> Fumarate. Reaction R02164 (KMW28_14965, KMW28_14960, KMW28_14970), as in step 8 of module M00009.
7. Fumarate <=> (S)-Malate. Reaction R01082 (KMW28_00840), as in step 9 of module M00009.
8. (S)-Malate <=> Oxaloacetate. Reaction R00342 (mdh), as in step 10 of module M00009.

[Glucuronate degradation, glucuronate => pyruvate + glyceraldehyde-3P (module M00061, partly present)]
1. D-Glucuronate <=> D-Fructuronate (R01482, EC 5.3.1.12). Catalysed by glucuronate isomerase: uxaC.
2. D-Fructuronate <=> D-Mannonate. Reaction R02454. No gene is listed for this step.
3. D-Mannonate <=> 2-Dehydro-3-deoxy-D-gluconate. D-Mannonate <=> 2-Dehydro-3-deoxy-D-gluconate + H2O (R05606, EC 4.2.1.8). Catalysed by mannonate dehydratase: uxuA (KMW28_19295).
4. 2-Dehydro-3-deoxy-D-gluconate <=> 2-Dehydro-3-deoxy-6-phospho-D-gluconate. Reaction R01541 (KMW28_03480, KMW28_19320, KMW28_23345), as in step 4 of module M00631.
5. 2-Dehydro-3-deoxy-6-phospho-D-gluconate <=> Pyruvate + D-Glyceraldehyde 3-phosphate. Reaction R05605 (KMW28_03485, KMW28_19305, KMW28_21360, KMW28_23350, KMW28_27695), as in step 5 of module M00631.

[Tyrosine degradation, tyrosine => homogentisate (module M00044, partly present)]
1. L-Tyrosine <=> 3-(4-Hydroxyphenyl)pyruvate. L-Tyrosine + 2-Oxoglutarate <=> 3-(4-Hydroxyphenyl)pyruvate + L-Glutamate (R00734, EC 2.6.1.1, 2.6.1.9). Catalysed by aspartate aminotransferase: KMW28_18525; histidinol-phosphate aminotransferase: hisC.
2. 3-(4-Hydroxyphenyl)pyruvate <=> Homogentisate. 3-(4-Hydroxyphenyl)pyruvate + Oxygen <=> Homogentisate + CO2 (R02521, EC 1.13.11.27). Catalysed by 4-hydroxyphenylpyruvate dioxygenase: hppD (KMW28_08450).
3. Homogentisate <=> 4-Maleylacetoacetate. Homogentisate + Oxygen <=> 4-Maleylacetoacetate (R02519, EC 1.13.11.5). Catalysed by homogentisate 1,2-dioxygenase: KMW28_10060.
4. 4-Maleylacetoacetate <=> 4-Fumarylacetoacetate. Reaction R03181. No gene is listed for this step.
5. 4-Fumarylacetoacetate <=> Acetoacetate + Fumarate. Acetoacetate + Fumarate <=> 4-Fumarylacetoacetate + H2O (R01364, EC 3.7.1.2). Catalysed by fumarylacetoacetase: fahA (KMW28_00340).

[Pantothenate biosynthesis, valine/L-aspartate => pantothenate (module M00119, partly present)]
1. L-Valine <=> 3-Methyl-2-oxobutanoic acid. Reaction R01214 (KMW28_06990, ilvE, KMW28_17760), as in step 5 of module M00019.
2. 3-Methyl-2-oxobutanoic acid <=> 2-Dehydropantoate. 5,10-Methylenetetrahydrofolate + 3-Methyl-2-oxobutanoic acid + H2O <=> Tetrahydrofolate + 2-Dehydropantoate (R01226, EC 2.1.2.11). Catalysed by 3-methyl-2-oxobutanoate hydroxymethyltransferase: panB (KMW28_00050).
3. 2-Dehydropantoate <=> (R)-Pantoate. Reaction R02472. No gene is listed for this step.
4. New starting compound: L-Aspartate <=> beta-Alanine. L-Aspartate <=> beta-Alanine + CO2 (R00489, EC 4.1.1.11). Catalysed by aspartate 1-decarboxylase: KMW28_07870; tyrosine decarboxylase / aspartate 1-decarboxylase: KMW28_22245.
5. (R)-Pantoate + beta-Alanine <=> Pantothenate. ATP + (R)-Pantoate + beta-Alanine <=> AMP + Diphosphate + Pantothenate (R02473, EC 6.3.2.1). Catalysed by pantoate--beta-alanine ligase: panC (KMW28_09250).

[Dissimilatory nitrate reduction, nitrate => ammonia (module M00530, partly present)]
1. Nitrate <=> Nitrite. Nitrite + Acceptor + H2O <=> Nitrate + Reduced acceptor (R00798, EC 1.7.99.-). Catalysed by nitrate reductase (cytochrome): KMW28_07485. Alternatively: 2 Ferrocytochrome + Nitrate <=> 2 Ferricytochrome + Nitrite + H2O (R03071, EC 1.9.6.1). Catalysed by nitrate reductase (cytochrome): KMW28_07485.
2. Nitrite <=> Ammonia. Ammonia + 3 NAD+ + 2 H2O <=> Nitrite + 3 NADH + 3 H+ (R00787, EC 1.7.1.15). Catalysed by nitrite reductase (NADH) large subunit: nirB (KMW28_07605); nitrite reductase (NADH) small subunit: nirD (KMW28_07600). Alternatively: Ammonia + 2 H2O + 6 Ferricytochrome c <=> Nitrite + 6 Ferrocytochrome c + 6 H+ (R05712, EC 1.7.2.2). Catalysed by nitrite reductase (cytochrome c-552): nrfA (KMW28_21190); cytochrome c nitrite reductase small subunit: nrfH (KMW28_21185).

[Adenine ribonucleotide degradation, AMP => Urate (module M00958, partly present)]
1. AMP <=> IMP. Reaction R00181. No gene is listed for this step.
2. IMP <=> Inosine. IMP + H2O <=> Inosine + Orthophosphate (R01126, EC 3.1.3.5). Catalysed by 5'-nucleotidase: KMW28_13110; 5'/3'-nucleotidase: surE (KMW28_09530).
3. From the substrate of step 1: AMP <=> Adenosine. AMP + H2O <=> Adenosine + Orthophosphate (R00183, EC 3.1.3.5). Catalysed by 5'-nucleotidase: KMW28_13110; 5'/3'-nucleotidase: surE.
4. Adenosine <=> Inosine. Adenosine + H2O <=> Inosine + Ammonia (R01560, EC 3.5.4.4). Catalysed by purine-nucleoside/S-methyl-5'-thioadenosine phosphorylase / adenosine deaminase: pgeF (KMW28_06945).
5. Inosine <=> Hypoxanthine. Inosine + Orthophosphate <=> Hypoxanthine + alpha-D-Ribose 1-phosphate (R01863, EC 2.4.2.1). Catalysed by purine-nucleoside phosphorylase: KMW28_04705; purine-nucleoside phosphorylase: deoD (KMW28_11070); purine-nucleoside/S-methyl-5'-thioadenosine phosphorylase / adenosine deaminase: pgeF.
6. Hypoxanthine <=> Xanthine. Reaction R01768 or R01769. No gene is listed for this step.
7. Xanthine <=> Urate. Reaction R02103 or R02107. No gene is listed for this step.

[UDP-MurNAc biosynthesis, Fru-6P => UDP-MurNAc (module M00995, partly present)]
1. D-Fructose 6-phosphate <=> D-Glucosamine 6-phosphate. L-Glutamine + D-Fructose 6-phosphate <=> L-Glutamate + D-Glucosamine 6-phosphate (R00768, EC 2.6.1.16). Catalysed by glutamine---fructose-6-phosphate transaminase (isomerizing): glmS (KMW28_09265).
2. D-Glucosamine 6-phosphate <=> alpha-D-Glucosamine 1-phosphate. Reaction R02060. No gene is listed for this step.
3. alpha-D-Glucosamine 1-phosphate <=> N-Acetyl-alpha-D-glucosamine 1-phosphate. Reaction R05332. No gene is listed for this step.
4. N-Acetyl-alpha-D-glucosamine 1-phosphate <=> UDP-N-acetyl-alpha-D-glucosamine. Reaction R00416. No gene is listed for this step.
5. UDP-N-acetyl-alpha-D-glucosamine <=> UDP-N-acetyl-3-(1-carboxyvinyl)-D-glucosamine. Phosphoenolpyruvate + UDP-N-acetyl-alpha-D-glucosamine <=> UDP-N-acetyl-3-(1-carboxyvinyl)-D-glucosamine + Orthophosphate (R00660, EC 2.5.1.7). Catalysed by UDP-N-acetylglucosamine 1-carboxyvinyltransferase: murA (KMW28_04495).
6. UDP-N-acetyl-3-(1-carboxyvinyl)-D-glucosamine <=> UDP-N-acetylmuramate. UDP-N-acetylmuramate + NAD+ <=> UDP-N-acetyl-3-(1-carboxyvinyl)-D-glucosamine + NADH + H+ (R03191, EC 1.3.1.98). Catalysed by UDP-N-acetylmuramate dehydrogenase: murB (KMW28_10630). Alternatively: UDP-N-acetylmuramate + NADP+ <=> UDP-N-acetyl-3-(1-carboxyvinyl)-D-glucosamine + NADPH + H+ (R03192, EC 1.3.1.98). Catalysed by UDP-N-acetylmuramate dehydrogenase: murB.

[Phenylalanine biosynthesis, chorismate => phenylpyruvate => phenylalanine (module M00024, partly present)]
1. Chorismate <=> Prephenate (R01715, EC 5.4.99.5). Catalysed by chorismate mutase: KMW28_08460; chorismate mutase / prephenate dehydratase: pheA (KMW28_07760).
2. Prephenate <=> Phenylpyruvate. Prephenate <=> Phenylpyruvate + H2O + CO2 (R01373, EC 4.2.1.51). Catalysed by chorismate mutase / prephenate dehydratase: pheA.
3. Phenylpyruvate <=> L-Phenylalanine. L-Phenylalanine + 2-Oxoglutarate <=> Phenylpyruvate + L-Glutamate (R00694, EC 2.6.1.1, 2.6.1.9). Catalysed by aspartate aminotransferase: KMW28_18525; histidinol-phosphate aminotransferase: hisC.

[GABA (gamma-Aminobutyrate) shunt (module M00027, partly present)]
1. L-Glutamate <=> 4-Aminobutanoate. Reaction R00261. No gene is listed for this step.
2. 4-Aminobutanoate <=> Succinate semialdehyde. 4-Aminobutanoate + 2-Oxoglutarate <=> Succinate semialdehyde + L-Glutamate (R01648, EC 2.6.1.19). Catalysed by 4-aminobutyrate aminotransferase: KMW28_08795.
3. Succinate semialdehyde <=> Succinate. Succinate semialdehyde + NAD+ + H2O <=> Succinate + NADH + H+ (R00713, EC 1.2.1.16). Catalysed by succinate-semialdehyde dehydrogenase / glutarate-semialdehyde dehydrogenase: KMW28_08790, KMW28_27610, KMW28_27705. Alternatively: Succinate semialdehyde + NADP+ + H2O <=> Succinate + NADPH + H+ (R00714, EC 1.2.1.16, 1.2.1.79). Catalysed by succinate-semialdehyde dehydrogenase / glutarate-semialdehyde dehydrogenase: KMW28_08790, KMW28_27610, KMW28_27705.

[Coenzyme M biosynthesis (module M00358, partly present)]
1. Phosphoenolpyruvate <=> (2R)-O-Phospho-3-sulfolactate. (2R)-O-Phospho-3-sulfolactate <=> Sulfite + Phosphoenolpyruvate (R07476, EC 4.4.1.19). Catalysed by phosphosulfolactate synthase: KMW28_00030.
2. (2R)-O-Phospho-3-sulfolactate <=> (2R)-3-Sulfolactate. (2R)-O-Phospho-3-sulfolactate + H2O <=> (2R)-3-Sulfolactate + Orthophosphate (R05789, EC 3.1.3.71). Catalysed by 2-phosphosulfolactate phosphatase: KMW28_07000.
3. (2R)-3-Sulfolactate <=> 3-Sulfopyruvate. (2R)-3-Sulfolactate + NAD+ <=> 3-Sulfopyruvate + NADH + H+ (R07136, EC 1.1.1.337, 1.1.1.37). Catalysed by malate dehydrogenase: mdh; L-2-hydroxycarboxylate dehydrogenase (NAD+): KMW28_01625, KMW28_03820.
4. 3-Sulfopyruvate <=> Sulfoacetaldehyde. Reaction R05774. No gene is listed for this step.
5. Sulfoacetaldehyde <=> Coenzyme M. Reaction R09153. No gene is listed for this step.

[CMP-KDO biosynthesis, ribulose-5P => CMP-KDO (module M00063, partly present)]
1. D-Ribulose 5-phosphate <=> D-Arabinose 5-phosphate. Reaction R01530. No gene is listed for this step.
2. D-Arabinose 5-phosphate <=> 3-Deoxy-D-manno-octulosonate 8-phosphate. 3-Deoxy-D-manno-octulosonate 8-phosphate + Orthophosphate <=> Phosphoenolpyruvate + D-Arabinose 5-phosphate + H2O (R03254, EC 2.5.1.55). Catalysed by 2-dehydro-3-deoxyphosphooctonate aldolase (KDO 8-P synthase): kdsA (KMW28_16660).
3. 3-Deoxy-D-manno-octulosonate 8-phosphate <=> 3-Deoxy-D-manno-octulosonate. 3-Deoxy-D-manno-octulosonate 8-phosphate + H2O <=> 3-Deoxy-D-manno-octulosonate + Orthophosphate (R03350, EC 3.1.3.45). Catalysed by 3-deoxy-D-manno-octulosonate 8-phosphate phosphatase (KDO 8-P phosphatase): KMW28_16670.
4. 3-Deoxy-D-manno-octulosonate <=> CMP-3-deoxy-D-manno-octulosonate. CTP + 3-Deoxy-D-manno-octulosonate <=> Diphosphate + CMP-3-deoxy-D-manno-octulosonate (R03351, EC 2.7.7.38). Catalysed by 3-deoxy-manno-octulosonate cytidylyltransferase (CMP-KDO synthetase): kdsB (KMW28_16655).

[Propanoyl-CoA metabolism, propanoyl-CoA => succinyl-CoA (module M00741, partly present)]
1. Propanoyl-CoA <=> (S)-Methylmalonyl-CoA. ATP + Propanoyl-CoA + HCO3- <=> ADP + Orthophosphate + (S)-Methylmalonyl-CoA (R01859, EC 6.4.1.3). Catalysed by propionyl-CoA carboxylase beta subunit: KMW28_14270.
2. (S)-Methylmalonyl-CoA <=> (R)-Methylmalonyl-CoA. (R)-Methylmalonyl-CoA <=> (S)-Methylmalonyl-CoA (R02765, EC 5.1.99.1). Catalysed by methylmalonyl-CoA/ethylmalonyl-CoA epimerase: mce (KMW28_11510).
3. (R)-Methylmalonyl-CoA <=> Succinyl-CoA (R00833, EC 5.4.99.2). Catalysed by methylmalonyl-CoA mutase: scpA (KMW28_11480), KMW28_11485.

[Isoleucine biosynthesis, pyruvate => 2-oxobutanoate (module M00535, partly present)]
1. Pyruvate <=> (R)-2-Methylmalate. Reaction R07399. No gene is listed for this step.
2. (R)-2-Methylmalate <=> 2-Methylmaleate. (R)-2-Methylmalate <=> 2-Methylmaleate + H2O (R03896, EC 4.2.1.35). Catalysed by 3-isopropylmalate/(R)-2-methylmalate dehydratase large subunit: leuC; 3-isopropylmalate/(R)-2-methylmalate dehydratase small subunit: leuD.
3. 2-Methylmaleate <=> D-erythro-3-Methylmalate. 2-Methylmaleate + H2O <=> D-erythro-3-Methylmalate (R03898, EC 4.2.1.35). Catalysed by 3-isopropylmalate/(R)-2-methylmalate dehydratase large subunit: leuC; 3-isopropylmalate/(R)-2-methylmalate dehydratase small subunit: leuD.
4. D-erythro-3-Methylmalate <=> 2-Oxobutanoate. 2-Oxobutanoate + CO2 + NADH + H+ <=> D-erythro-3-Methylmalate + NAD+ (R00994, EC 1.1.1.85). Catalysed by 3-isopropylmalate dehydrogenase: leuB.

[Trehalose biosynthesis, D-glucose-1P => trehalose (module M00565, partly present)]
1. D-Glucose 1-phosphate <=> ADP-glucose. Reaction R00948. No gene is listed for this step.
2. ADP-glucose <=> Amylose. ADP-glucose + Amylose <=> ADP + Amylose (R02421, EC 2.4.1.21). Catalysed by starch synthase: KMW28_09255.
3. Amylose <=> Starch (R02110, EC 2.4.1.18). Catalysed by 1,4-alpha-glucan branching enzyme: KMW28_09700.
4. Starch <=> Maltodextrin. Starch + n H2O <=> (n+1) Maltodextrin (R11261, EC 3.2.1.68). Catalysed by isoamylase: glgX (KMW28_04490).
5. Maltodextrin <=> 1-alpha-D-[(1->4)-alpha-D-Glucosyl](n-1)-alpha-D-glucopyranoside. Reaction R01824. No gene is listed for this step.
6. 1-alpha-D-[(1->4)-alpha-D-Glucosyl](n-1)-alpha-D-glucopyranoside <=> alpha,alpha-Trehalose. Reaction R11256. No gene is listed for this step.

[Thiamine salvage pathway, HMP/HET => TMP (module M00899, partly present)]
1. 5-(2-Hydroxyethyl)-4-methylthiazole <=> 4-Methyl-5-(2-phosphooxyethyl)thiazole. Reaction R04448. No gene is listed for this step.
2. New starting compound: 4-Amino-5-hydroxymethyl-2-methylpyrimidine <=> 4-Amino-2-methyl-5-(phosphooxymethyl)pyrimidine. ATP + 4-Amino-5-hydroxymethyl-2-methylpyrimidine <=> ADP + 4-Amino-2-methyl-5-(phosphooxymethyl)pyrimidine (R03471, EC 2.7.1.49). Catalysed by hydroxymethylpyrimidine/phosphomethylpyrimidine kinase: KMW28_02130, thiD.
3. 4-Amino-2-methyl-5-(phosphooxymethyl)pyrimidine <=> 4-Amino-5-hydroxymethyl-2-methylpyrimidine diphosphate. Reaction R04509 (KMW28_02130, thiD), as in step 7 of module M00127.
4. 4-Amino-5-hydroxymethyl-2-methylpyrimidine diphosphate + 4-Methyl-5-(2-phosphooxyethyl)thiazole <=> Thiamin monophosphate. 4-Amino-5-hydroxymethyl-2-methylpyrimidine diphosphate + 4-Methyl-5-(2-phosphooxyethyl)thiazole <=> Diphosphate + Thiamin monophosphate (R03223, EC 2.5.1.3). Catalysed by thiamine-phosphate pyrophosphorylase: KMW28_02125, KMW28_02135.

[Serine biosynthesis, glycerate-3P => serine (module M00020, partly present)]
1. 3-Phospho-D-glycerate <=> 3-Phosphonooxypyruvate. 3-Phospho-D-glycerate + NAD+ <=> 3-Phosphonooxypyruvate + NADH + H+ (R01513, EC 1.1.1.95). Catalysed by D-3-phosphoglycerate dehydrogenase / 2-oxoglutarate reductase: KMW28_02900, serA (KMW28_07830).
2. 3-Phosphonooxypyruvate <=> O-Phospho-L-serine. O-Phospho-L-serine + 2-Oxoglutarate <=> 3-Phosphonooxypyruvate + L-Glutamate (R04173, EC 2.6.1.52). Catalysed by phosphoserine aminotransferase: KMW28_08770.
3. O-Phospho-L-serine <=> L-Serine. Reaction R00582. No gene is listed for this step.

[GABA biosynthesis, eukaryotes, putrescine => GABA (module M00135, partly present)]
1. Putrescine <=> N-Acetylputrescine. Reaction R01156. No gene is listed for this step.
2. N-Acetylputrescine <=> N4-Acetylaminobutanal. N-Acetylputrescine + H2O + Oxygen <=> N4-Acetylaminobutanal + Ammonia + Hydrogen peroxide (R04025, EC 1.4.3.4). Catalysed by monoamine oxidase: KMW28_10265.
3. N4-Acetylaminobutanal <=> 4-Acetamidobutanoate. N4-Acetylaminobutanal + NAD+ + H2O <=> 4-Acetamidobutanoate + NADH + H+ (R05050, EC 1.2.1.3). Catalysed by aldehyde dehydrogenase (NAD+): KMW28_00350, KMW28_04380, KMW28_08800.
4. 4-Acetamidobutanoate <=> 4-Aminobutanoate. Reaction R01987. No gene is listed for this step.

[Glutathione biosynthesis, glutamate => glutathione (module M00118, partly present)]
1. L-Glutamate <=> gamma-L-Glutamyl-L-cysteine. ATP + L-Glutamate + L-Cysteine <=> ADP + Orthophosphate + gamma-L-Glutamyl-L-cysteine (R00894, EC 6.3.2.2). Catalysed by glutamate---cysteine ligase: gshAB (KMW28_26130).
2. gamma-L-Glutamyl-L-cysteine <=> Glutathione. ATP + gamma-L-Glutamyl-L-cysteine + Glycine <=> ADP + Orthophosphate + Glutathione (R00497, EC 6.3.2.3). Catalysed by glutamate---cysteine ligase / glutathione synthase: gshAB.

[Acylglycerol degradation (module M00098, partly present)]
1. Triacylglycerol <=> 1,2-Diacyl-sn-glycerol. Triacylglycerol + H2O <=> 1,2-Diacyl-sn-glycerol + Fatty acid (R02250, EC 3.1.1.3). Catalysed by triacylglycerol lipase: KMW28_03770.
2. 1,2-Diacyl-sn-glycerol <=> 1-Acylglycerol. 1,2-Diacyl-sn-glycerol + H2O <=> 1-Acylglycerol + Fatty acid (R02687, EC 3.1.1.3). Catalysed by triacylglycerol lipase: KMW28_03770.
3. 1-Acylglycerol <=> Glycerol. Reaction R01351. No gene is listed for this step.

[Guanine ribonucleotide degradation, GMP => Urate (module M00959, partly present)]
1. GMP <=> Guanosine. GMP + H2O <=> Guanosine + Orthophosphate (R01227, EC 3.1.3.5). Catalysed by 5'-nucleotidase: KMW28_13110; 5'/3'-nucleotidase: surE.
2. Guanosine <=> Guanine. Guanosine + Orthophosphate <=> Guanine + alpha-D-Ribose 1-phosphate (R02147, EC 2.4.2.1). Catalysed by purine-nucleoside phosphorylase: KMW28_04705; purine-nucleoside phosphorylase: deoD; purine-nucleoside/S-methyl-5'-thioadenosine phosphorylase / adenosine deaminase: pgeF.
3. Guanine <=> Xanthine. Reaction R01676. No gene is listed for this step.
4. Xanthine <=> Urate. Reaction R02103 or R02107. No gene is listed for this step.

[GDP-DDmanHep biosynthesis, sedoheptulose-7P => GDP-DDmanHep (module M01028, partly present)]
1. Sedoheptulose 7-phosphate <=> D-glycero-alpha-D-manno-Heptose 7-phosphate (R09769, EC 5.3.1.28). Catalysed by D-sedoheptulose 7-phosphate isomerase: lpcA.
2. D-glycero-alpha-D-manno-Heptose 7-phosphate <=> D-glycero-alpha-D-manno-Heptose 1,7-bisphosphate. Reaction R09770. No gene is listed for this step.
3. D-glycero-alpha-D-manno-Heptose 1,7-bisphosphate <=> D-glycero-alpha-D-manno-Heptose 1-phosphate. D-glycero-alpha-D-manno-Heptose 1,7-bisphosphate + H2O <=> D-glycero-alpha-D-manno-Heptose 1-phosphate + Orthophosphate (R09771, EC 3.1.3.83). Catalysed by D-glycero-D-manno-heptose 1,7-bisphosphate phosphatase: KMW28_01635.
4. D-glycero-alpha-D-manno-Heptose 1-phosphate <=> GDP-D-glycero-alpha-D-manno-heptose. Reaction R09772. No gene is listed for this step.

[CDP-Abe biosynthesis, Glc-1P => CDP-Abe (module M01030, partly present)]
1. D-Glucose 1-phosphate <=> CDP-glucose. CTP + D-Glucose 1-phosphate <=> Diphosphate + CDP-glucose (R00956, EC 2.7.7.33). Catalysed by glucose-1-phosphate cytidylyltransferase: rfbF (KMW28_10925).
2. CDP-glucose <=> CDP-4-dehydro-6-deoxy-D-glucose. CDP-glucose <=> CDP-4-dehydro-6-deoxy-D-glucose + H2O (R02426, EC 4.2.1.45). Catalysed by CDP-glucose 4,6-dehydratase: rfbG (KMW28_10920).
3. CDP-4-dehydro-6-deoxy-D-glucose <=> CDP-4-dehydro-3,6-dideoxy-D-glucose. Reaction R03391 or R03392. No gene is listed for this step.
4. CDP-4-dehydro-3,6-dideoxy-D-glucose <=> CDP-abequose. Reaction R08711. No gene is listed for this step.

[Zeaxanthin biosynthesis, lycopene => beta-carotene => zeaxanthin (module M01045, partly present)]
1. Lycopene <=> gamma-Carotene. Reaction R05341. No gene is listed for this step.
2. gamma-Carotene <=> beta-Carotene. Reaction R03824. No gene is listed for this step.
3. beta-Carotene => beta-Cryptoxanthin. beta-Carotene + 2 Reduced ferredoxin + H+ + Oxygen <=> beta-Cryptoxanthin + 2 Oxidized ferredoxin + H2O (R07558, EC 1.14.15.24). Catalysed by beta-carotene 3-hydroxylase: KMW28_08645.
4. beta-Cryptoxanthin => Zeaxanthin. beta-Cryptoxanthin + 2 Reduced ferredoxin + H+ + Oxygen <=> Zeaxanthin + 2 Oxidized ferredoxin + H2O (R07559, EC 1.14.15.24). Catalysed by beta-carotene 3-hydroxylase: KMW28_08645.

[Further reactions]
  (S)-3-Hydroxyhexadecanoyl-CoA <=> 3-Oxopalmitoyl-CoA. (S)-3-Hydroxyhexadecanoyl-CoA + NAD+ <=> 3-Oxopalmitoyl-CoA + NADH + H+ (R04737, EC 1.1.1.35). Catalysed by 3-hydroxyacyl-CoA dehydrogenase: KMW28_02015.
  3-Oxopalmitoyl-CoA <=> Tetradecanoyl-CoA + Acetyl-CoA. Tetradecanoyl-CoA + Acetyl-CoA <=> CoA + 3-Oxopalmitoyl-CoA (R03991, EC 2.3.1.16). Catalysed by acetyl-CoA acyltransferase: KMW28_02020.
  (S)-3-Hydroxytetradecanoyl-CoA <=> 3-Oxotetradecanoyl-CoA. (S)-3-Hydroxytetradecanoyl-CoA + NAD+ <=> 3-Oxotetradecanoyl-CoA + NADH (R04739, EC 1.1.1.35). Catalysed by 3-hydroxyacyl-CoA dehydrogenase: KMW28_02015.
  3-Oxotetradecanoyl-CoA <=> Lauroyl-CoA + Acetyl-CoA. Lauroyl-CoA + Acetyl-CoA <=> CoA + 3-Oxotetradecanoyl-CoA (R03858, EC 2.3.1.16). Catalysed by acetyl-CoA acyltransferase: KMW28_02020.
  (S)-3-Hydroxydodecanoyl-CoA <=> 3-Oxododecanoyl-CoA. (S)-3-Hydroxydodecanoyl-CoA + NAD+ <=> 3-Oxododecanoyl-CoA + NADH + H+ (R04741, EC 1.1.1.35). Catalysed by 3-hydroxyacyl-CoA dehydrogenase: KMW28_02015.
  3-Oxododecanoyl-CoA <=> Decanoyl-CoA + Acetyl-CoA. Decanoyl-CoA + Acetyl-CoA <=> CoA + 3-Oxododecanoyl-CoA (R04742, EC 2.3.1.16). Catalysed by acetyl-CoA acyltransferase: KMW28_02020.
  (S)-Hydroxydecanoyl-CoA <=> 3-Oxodecanoyl-CoA. (S)-Hydroxydecanoyl-CoA + NAD+ <=> 3-Oxodecanoyl-CoA + NADH + H+ (R04743, EC 1.1.1.35). Catalysed by 3-hydroxyacyl-CoA dehydrogenase: KMW28_02015.
  3-Oxodecanoyl-CoA <=> Octanoyl-CoA + Acetyl-CoA. Octanoyl-CoA + Acetyl-CoA <=> CoA + 3-Oxodecanoyl-CoA (R03778, EC 2.3.1.16). Catalysed by acetyl-CoA acyltransferase: KMW28_02020.
  (S)-3-Hydroxyoctanoyl-CoA <=> 3-Oxooctanoyl-CoA. (S)-3-Hydroxyoctanoyl-CoA + NAD+ <=> 3-Oxooctanoyl-CoA + NADH + H+ (R04745, EC 1.1.1.35). Catalysed by 3-hydroxyacyl-CoA dehydrogenase: KMW28_02015.
  3-Oxooctanoyl-CoA <=> Hexanoyl-CoA + Acetyl-CoA. Hexanoyl-CoA + Acetyl-CoA <=> CoA + 3-Oxooctanoyl-CoA (R04747, EC 2.3.1.16). Catalysed by acetyl-CoA acyltransferase: KMW28_02020.
  Hexanoyl-CoA <=> trans-Hex-2-enoyl-CoA. Hexanoyl-CoA + FAD <=> trans-Hex-2-enoyl-CoA + FADH2 (R04751, EC 1.3.8.1). Catalysed by butyryl-CoA dehydrogenase: KMW28_02465.
  (S)-Hydroxyhexanoyl-CoA <=> 3-Oxohexanoyl-CoA. (S)-Hydroxyhexanoyl-CoA + NAD+ <=> 3-Oxohexanoyl-CoA + NADH + H+ (R04748, EC 1.1.1.35). Catalysed by 3-hydroxyacyl-CoA dehydrogenase: KMW28_02015.
  3-Oxohexanoyl-CoA <=> Butanoyl-CoA + Acetyl-CoA. Acetyl-CoA + Butanoyl-CoA <=> CoA + 3-Oxohexanoyl-CoA (R01177, EC 2.3.1.16, 2.3.1.9). Catalysed by acetyl-CoA C-acetyltransferase: KMW28_08375; acetyl-CoA acyltransferase: KMW28_02020.
  Butanoyl-CoA <=> Crotonoyl-CoA. Butanoyl-CoA + FAD <=> FADH2 + Crotonoyl-CoA (R01175, EC 1.3.8.1). Catalysed by butyryl-CoA dehydrogenase: KMW28_02465.
  Crotonoyl-CoA <=> (S)-3-Hydroxybutanoyl-CoA. (S)-3-Hydroxybutanoyl-CoA <=> Crotonoyl-CoA + H2O (R03026, EC 4.2.1.150). Catalysed by short-chain-enoyl-CoA hydratase: KMW28_10330.
  (S)-3-Hydroxybutanoyl-CoA <=> Acetoacetyl-CoA. (S)-3-Hydroxybutanoyl-CoA + NAD+ <=> Acetoacetyl-CoA + NADH + H+ (R01975, EC 1.1.1.35). Catalysed by 3-hydroxyacyl-CoA dehydrogenase: KMW28_02015.
  Acetoacetyl-CoA <=> Acetyl-CoA. 2 Acetyl-CoA <=> CoA + Acetoacetyl-CoA (R00238, EC 2.3.1.16, 2.3.1.9). Catalysed by acetyl-CoA C-acetyltransferase: KMW28_08375; acetyl-CoA acyltransferase: KMW28_02020.
  3-Oxopropanoate <=> 3-Hydroxypropanoate. 3-Hydroxypropanoate + NADP+ <=> 3-Oxopropanoate + NADPH + H+ (R09289, EC 1.1.1.-). Catalysed by 3-hydroxy acid dehydrogenase / malonic semialdehyde reductase: KMW28_16060.
  Propenoyl-CoA <=> Propanoyl-CoA. Propanoyl-CoA + NADP+ <=> Propenoyl-CoA + NADPH + H+ (R00919, EC 1.3.1.-). Catalysed by acrylyl-CoA reductase (NADPH): KMW28_08025.
  3-Oxo-OPC8-CoA <=> OPC6-CoA. OPC6-CoA + Acetyl-CoA <=> CoA + 3-Oxo-OPC8-CoA (R07891, EC 2.3.1.16). Catalysed by acetyl-CoA acyltransferase: KMW28_02020.
  3-Oxo-OPC6-CoA <=> OPC4-CoA. OPC4-CoA + Acetyl-CoA <=> CoA + 3-Oxo-OPC6-CoA (R07895, EC 2.3.1.16). Catalysed by acetyl-CoA acyltransferase: KMW28_02020.
  3-Oxo-OPC4-CoA <=> (+)-7-Isojasmonic acid CoA. (+)-7-Isojasmonic acid CoA + Acetyl-CoA <=> CoA + 3-Oxo-OPC4-CoA (R07899, EC 2.3.1.16). Catalysed by acetyl-CoA acyltransferase: KMW28_02020.
  (2S)-Ethylmalonyl-CoA <=> (2R)-Ethylmalonyl-CoA (R09979, EC 5.1.99.1). Catalysed by methylmalonyl-CoA/ethylmalonyl-CoA epimerase: mce.
  2-Oxoglutarate <=> L-Glutamate. L-Glutamate + NADP+ + H2O <=> 2-Oxoglutarate + Ammonia + NADPH + H+ (R00248, EC 1.4.1.13, 1.4.1.3, 1.4.1.4). Catalysed by glutamate dehydrogenase (NAD(P)+): KMW28_04110; glutamate dehydrogenase (NADP+): gdhA (KMW28_07010); glutamate synthase (NADPH) large chain: gltB (KMW28_08185); glutamate synthase (NADPH) small chain: KMW28_08190.
  D-Erythrose 4-phosphate + Glycerone phosphate <=> Sedoheptulose 1,7-bisphosphate. Sedoheptulose 1,7-bisphosphate <=> Glycerone phosphate + D-Erythrose 4-phosphate (R01829, EC 4.1.2.13). Catalysed by fructose-bisphosphate aldolase, class II: fbaA.
  5'-Methylthioadenosine <=> S-Methyl-5-thio-D-ribose 1-phosphate. 5'-Methylthioadenosine + Orthophosphate <=> Adenine + S-Methyl-5-thio-D-ribose 1-phosphate (R01402, EC 2.4.2.28). Catalysed by purine-nucleoside/S-methyl-5'-thioadenosine phosphorylase / adenosine deaminase: pgeF.
  (S)-3-Hydroxy-3-methylglutaryl-CoA <=> (R)-Mevalonate. (R)-Mevalonate + CoA + 2 NADP+ <=> (S)-3-Hydroxy-3-methylglutaryl-CoA + 2 NADPH + 2 H+ (R02082, EC 1.1.1.34). Catalysed by hydroxymethylglutaryl-CoA reductase (NADPH): KMW28_07730.
  5-Oxopentanoate <=> Glutarate. 5-Oxopentanoate + NAD+ + H2O <=> Glutarate + NADH + H+ (R02401, EC 1.2.1.20). Catalysed by succinate-semialdehyde dehydrogenase / glutarate-semialdehyde dehydrogenase: KMW28_08790, KMW28_27610, KMW28_27705.
  (S)-2-Hydroxyglutarate <=> 2-Oxoglutarate. (S)-2-Hydroxyglutarate + Quinone <=> 2-Oxoglutarate + Hydroquinone (R12217, EC 1.1.5.13). Catalysed by (S)-2-hydroxyglutarate dehydrogenase: lhgO (KMW28_08090).
  Glutaryl-CoA <=> Crotonoyl-CoA. Glutaryl-CoA + Electron-transferring flavoprotein <=> Crotonoyl-CoA + Reduced electron-transferring flavoprotein + CO2 (R02488, EC 1.3.8.6). Catalysed by glutaryl-CoA dehydrogenase: KMW28_12195.
  L-2-Aminoadipate 6-semialdehyde <=> L-2-Aminoadipate (R13037). Catalysed by L-aminoadipate-semialdehyde dehydrogenase: KMW28_15025.
  Hydrogenobyrinate a,c diamide <=> Cob(II)yrinate a,c diamide. Hydrogenobyrinate a,c diamide + Cobalt ion + ATP + H2O <=> Cob(II)yrinate a,c diamide + Orthophosphate + ADP + H+ (R05227, EC 6.6.1.2). Catalysed by cobaltochelatase CobN: KMW28_03550.
  D-Glycerate <=> 2-Phospho-D-glycerate. D-Glycerate + ATP <=> 2-Phospho-D-glycerate + ADP (R08572, EC 2.7.1.165). Catalysed by glycerate 2-kinase: KMW28_11110.
  2-Phosphoglycolate <=> Glycolate. 2-Phosphoglycolate + H2O <=> Glycolate + Orthophosphate (R01334, EC 3.1.3.18). Catalysed by phosphoglycolate phosphatase: KMW28_09925.
  Uridine <=> alpha-D-Ribose 1-phosphate. Uridine + Orthophosphate <=> Uracil + alpha-D-Ribose 1-phosphate (R01876, EC 2.4.2.2). Catalysed by pyrimidine-nucleoside phosphorylase: KMW28_11055.
  D-Ribulose 1-phosphate <=> Glycerone phosphate. D-Ribulose 1-phosphate <=> Glycerone phosphate + Glycolaldehyde (R12696, EC 4.1.2.17). Catalysed by L-fuculose-phosphate aldolase: KMW28_24555.
  2-Methoxy-6-all-trans-polyprenyl-1,4-benzoquinol <=> 5-Methoxy-2-methyl-3-(all-trans-polyprenyl)benzene-1,4-diol. S-Adenosyl-L-methionine + 2-Methoxy-6-all-trans-polyprenyl-1,4-benzoquinol <=> S-Adenosyl-L-homocysteine + 5-Methoxy-2-methyl-3-(all-trans-polyprenyl)benzene-1,4-diol (R09737, EC 2.1.1.201). Catalysed by demethylmenaquinone methyltransferase / 2-methoxy-6-polyprenyl-1,4-benzoquinol methylase: ubiE.
  beta-D-Glucuronoside <=> D-Glucuronate. H2O + beta-D-Glucuronoside <=> D-Glucuronate + Alcohol (R01478, EC 3.2.1.31). Catalysed by beta-glucuronidase: KMW28_06465.
  D-Glucuronate <=> L-Gulonate. L-Gulonate + NADP+ <=> D-Glucuronate + NADPH + H+ (R01481, EC 1.1.1.2). Catalysed by alcohol dehydrogenase (NADP+): KMW28_14620.
  D-Xylulose <=> D-Xylulose 5-phosphate. ATP + D-Xylulose <=> ADP + D-Xylulose 5-phosphate (R01639, EC 2.7.1.17). Catalysed by xylulokinase: KMW28_19030.
  Cob(II)yrinate a,c diamide <=> Adenosyl cobyrinate a,c diamide. 2 ATP + 2 Cob(II)yrinate a,c diamide + [Reduced NADPH---hemoprotein reductase] <=> 2 Triphosphate + 2 Adenosyl cobyrinate a,c diamide + [Oxidized NADPH---hemoprotein reductase] (R12184, EC 2.5.1.17). Catalysed by cob(I)alamin adenosyltransferase: KMW28_16510, KMW28_20420.
  Dimethylbenzimidazole <=> N1-(5-Phospho-alpha-D-ribosyl)-5,6-dimethylbenzimidazole. Nicotinate D-ribonucleotide + Dimethylbenzimidazole <=> Nicotinate + N1-(5-Phospho-alpha-D-ribosyl)-5,6-dimethylbenzimidazole + H+ (R04148, EC 2.4.2.21). Catalysed by nicotinate-nucleotide--dimethylbenzimidazole phosphoribosyltransferase: cobT (KMW28_21450).
  N1-(5-Phospho-alpha-D-ribosyl)-5,6-dimethylbenzimidazole <=> alpha-Ribazole. N1-(5-Phospho-alpha-D-ribosyl)-5,6-dimethylbenzimidazole + H2O <=> alpha-Ribazole + Orthophosphate (R04594, EC 3.1.3.73). Catalysed by alpha-ribazole phosphatase: KMW28_19420, cobC (KMW28_21460).
  Adenosine-GDP-cobinamide + alpha-Ribazole <=> Cobamide coenzyme. Cobamide coenzyme + GMP <=> Adenosine-GDP-cobinamide + alpha-Ribazole (R05223, EC 2.7.8.26). Catalysed by adenosylcobinamide-GDP ribazoletransferase: KMW28_21455.
  trans-Cinnamate <=> cis-3-(3-Carboxyethenyl)-3,5-cyclohexadiene-1,2-diol. trans-Cinnamate + Oxygen + NADH + H+ <=> cis-3-(3-Carboxyethenyl)-3,5-cyclohexadiene-1,2-diol + NAD+ (R06783, EC 1.14.12.19). Catalysed by 3-phenylpropionate/trans-cinnamate dioxygenase ferredoxin reductase component: KMW28_05670.
  (GlcA)2 (GlcNAc)1 (S)1 <=> (GlcA)1 (GlcNAc)1 (S)1. G13040 + H2O <=> G09660 + D-Glucuronate (R07818, EC 3.2.1.31). Catalysed by beta-glucuronidase: KMW28_06465.
  Phenylacetyl-CoA <=> 2-(1,2-Epoxy-1,2-dihydrophenyl)acetyl-CoA. Phenylacetyl-CoA + Oxygen + NADPH + H+ <=> 2-(1,2-Epoxy-1,2-dihydrophenyl)acetyl-CoA + H2O + NADP+ (R09838, EC 1.14.13.149). Catalysed by ring-1,2-phenylacetyl-CoA epoxidase subunit PaaE: KMW28_01360, KMW28_07165.
  (3S)-3-Hydroxyadipyl-CoA <=> 3-Oxoadipyl-CoA. (3S)-3-Hydroxyadipyl-CoA + NAD+ <=> 3-Oxoadipyl-CoA + NADH + H+ (R06941, EC 1.1.1.157). Catalysed by 3-hydroxybutyryl-CoA dehydrogenase: KMW28_12305.
  3-Oxoadipyl-CoA <=> Succinyl-CoA. Succinyl-CoA + Acetyl-CoA <=> CoA + 3-Oxoadipyl-CoA (R00829, EC 2.3.1.16). Catalysed by acetyl-CoA acyltransferase: KMW28_02020.
  Oxaloacetate <=> L-Aspartate. L-Aspartate + 2-Oxoglutarate <=> Oxaloacetate + L-Glutamate (R00355, EC 2.6.1.1). Catalysed by aspartate aminotransferase: KMW28_18525.
  Coenzyme M 7-mercaptoheptanoylthreonine-phosphate heterodisulfide <=> Coenzyme B + Coenzyme M. Coenzyme M 7-mercaptoheptanoylthreonine-phosphate heterodisulfide + Dihydromethanophenazine <=> Coenzyme B + Coenzyme M + Methanophenazine (R04540, EC 1.8.98.1). Catalysed by heterodisulfide reductase subunit D: KMW28_09060.
  Anthraniloyl-CoA <=> 2-Methylquinolin-4-ol. Anthraniloyl-CoA + 2 Malonyl-CoA <=> 2-Methylquinolin-4-ol + 3 CO2 + 3 CoA (R12049, EC 2.3.1.-). Catalysed by acyl carrier protein: KMW28_04905.
